One subsystem of Nocardia farcinica IFM 10152 SEED model (ModelSEED/ProjectNotebooks), a genome-scale metabolic model of Nocardia farcinica IFM 10152: 6 reactions and 9 genes.

reaction | equation | compartment | EC | gene rule | PMID
LL-2,6-Diaminoheptanedioate 2-epimerase | LL-2,6-Diaminopimelate <-> meso-2,6-Diaminopimelate | cytosol | 5.1.1.7 | peg.3730 | -
meso-2,6-Diaminoheptanedioate carboxy-lyase | H+ + meso-2,6-Diaminopimelate -> CO2 + L-Lysine | cytosol | 4.1.1.20 | (peg.1083) or (peg.2527) or (peg.4679) | -
L-Aspartate-4-semialdehyde hydro-lyase (adding pyruvate and | Pyruvate + L-Aspartate4-semialdehyde -> 2 H2O + H+ + Dihydrodipicolinate | cytosol | 4.2.1.52 | (peg.2630) or (peg.3765) | -
2,3,4,5-Tetrahydrodipicolinate:NADP+ oxidoreductase | NADP + tetrahydrodipicolinate <-> NADPH + H+ + Dihydrodipicolinate | cytosol | 1.3.1.26 | peg.3777 | -
Succinyl-CoA:2,3,4,5-tetrahydropyridine-2,6-dicarboxylate | H2O + Succinyl-CoA + tetrahydrodipicolinate <-> CoA + N-Succinyl-L-2-amino-6-oxopimelate | cytosol | 2.3.1.117 | peg.4561 | -
N-Succinyl-L-2,6-diaminoheptanedioate:2-ocoglytarate | 2-Oxoglutarate + N-Succinyl-L-2,6-diaminopimelate <-> L-Glutamate + N-Succinyl-L-2-amino-6-oxopimelate | cytosol | 2.6.1.17 | peg.4569 | -

Subsystem: Lysine Biosynthesis DAP Pathway